GeneralModel (HelikarLab/COMO): Cholesterol metabolism (part 2 of 2)
Organism: Homo sapiens
242 reactions and 37 genes.

reaction | equation | compartment | EC | gene rule | PMID
Lecithin-Cholesterol Acyltransferase, Formation of 1-Linoleoylglycerophosphoethanolamine (Delta 9, 12) | Cholesterol + Phosphatidylethanolamine => 1-Linoleoylglycerophosphoethanolamine (Delta 9,12) + Cholesterol Ester | extracellular | 2.3.1.43 | LCAT | -
Formation of Mevalonate-Lactone | H+ + (R)-Mevalonate => H2O + Mevalonate-Lactone | cytoplasm | - | - | -
Cholesterol monooxygenase | Cholesterol + H+ + NADPH + Oxygen => 20-Hydroxycholesterol + H2O + NADP+ | mitochondrion | 1.14.15.6 | - | -
Farnesyl-Diphosphate:Farnesyl-Diphosphate Farnesyltransferase | 2 Farnesyl Diphosphate <=> Presqualene Diphosphate + Diphosphate | endoplasmic_reticulum | 2.5.1.21 | FDFT1 | -
Presqualene Diphosphate:Farnesyl-Diphosphate Farnesyltransferase | Presqualene Diphosphate + H+ + NADPH <=> NADP+ + Diphosphate + Squalene | endoplasmic_reticulum | 2.5.1.21 | FDFT1 | -
Squalene epoxidase  endoplasmic reticular  NADP | H+ + NADPH + Oxygen + Squalene => Squalene 2,3-Epoxide + H2O + NADP+ | endoplasmic_reticulum | 1.14.99.7 | SQLE | -
Lanosterol synthase | Squalene 2,3-Epoxide => Lanosterol | endoplasmic_reticulum | 5.4.99.7 | LSS | -
r0781 | 2 H+ + Lanosterol + 3 NADPH + 3 Oxygen => 4,4-Dimethyl-5Alpha-Cholesta-8,14,24-Trien-3Beta-Ol + Formate + 4 H2O + 3 NADP+ | endoplasmic_reticulum | 1.14.13.70 | CYP51A1 | -
C-14 sterol reductase | 4,4-Dimethyl-5Alpha-Cholesta-8,14,24-Trien-3Beta-Ol + H+ + NADPH => 14-Demethyllanosterol + NADP+ | endoplasmic_reticulum | 1.3.1.70 | TM7SF2 | -
C-4 sterol methyl oxidase (4,4-dimethylzymosterol) | 14-Demethyllanosterol + 3 H+ + 3 NADPH + 3 Oxygen => 4Alpha-Methylzymosterol-4-Carboxylate + 4 H2O + 3 NADP+ | endoplasmic_reticulum | 4.2.1.17 | MSMO1 | -
C-3 sterol dehydrogenase (4-methylzymosterol) | 4Alpha-Methylzymosterol-4-Carboxylate + NADP+ => 3-Keto-4-Methylzymosterol + CO2 + H+ + NADPH | endoplasmic_reticulum | - | NSDHL | -
C-4 methyl sterol oxidase | 3-Keto-4-Methylzymosterol + NADP+ + Oxygen => CO2 + H+ + NADPH + Zymosterol Intermediate 2 | endoplasmic_reticulum | - | NSDHL | -
C-3 sterol keto reductase (zymosterol) | H+ + NADPH + Zymosterol Intermediate 2 => NADP+ + Zymosterol | endoplasmic_reticulum | 4.2.1.17 | HSD17B4 | -
24-dehydrocholesterol reductase [Precursor] | FADH2 + Zymosterol => FAD + Cholesta-8(9)-En-3Beta-Ol | endoplasmic_reticulum | - | DHCR24 | -
3-beta-hydroxysteroid-delta(8),delta(7)-isomerase | Cholesta-8(9)-En-3Beta-Ol => 5Alpha-Cholest-7-En-3Beta-Ol | endoplasmic_reticulum | 5.3.3.5 | EBP | -
Lathosterol oxidase | H+ + 5Alpha-Cholest-7-En-3Beta-Ol + NADPH + Oxygen => Cholesta-5,7-Dien-3Beta-Ol + 2 H2O + NADP+ | endoplasmic_reticulum | 1.14.21.6 | SC5D or CYP7A1 | -
7-dehydrocholesterol reductase | Cholesta-5,7-Dien-3Beta-Ol + H+ + NADPH => Cholesterol + NADP+ | endoplasmic_reticulum | 1.3.1.21 | DHCR7 | -
Acyl Coenzyme A:Cholesterol O-Acyltransferase | Cholesterol + Lauroyl Coenzyme A => Cholest-5-En-3Beta-Yl Dodecanoate + CoA | endoplasmic_reticulum | 2.3.1.26 | SOAT1 or SOAT2 | -
Steryl-Ester Acylhydrolase | Cholest-5-En-3Beta-Yl Dodecanoate + H2O => Cholesterol + Dodecanoic Acid + H+ | endoplasmic_reticulum | 3.1.1.13 | LIPA or CEL | -
Acyl Coenzyme A:Cholesterol O-Acyltransferase | Tridecanoyl Coenzyme A + Cholesterol => Cholesterol-Ester-Tridec + CoA | endoplasmic_reticulum | 2.3.1.26 | SOAT1 or SOAT2 | -
Steryl-Ester Acylhydrolase | Cholesterol-Ester-Tridec + H2O => Tridecanoic Acid + Cholesterol + H+ | endoplasmic_reticulum | 3.1.1.13 | LIPA or CEL | -
Acyl Coenzyme A:Cholesterol O-Acyltransferase | Cholesterol + Myristoyl Coenzyme A => Cholest-5-En-3Beta-Yl Tetradecanoate + CoA | endoplasmic_reticulum | 2.3.1.26 | SOAT1 or SOAT2 | -
Steryl-Ester Acylhydrolase | Cholest-5-En-3Beta-Yl Tetradecanoate + H2O => Cholesterol + H+ + Tetradecanoic Acid | endoplasmic_reticulum | 3.1.1.13 | LIPA or CEL | -
Acyl Coenzyme A:Cholesterol O-Acyltransferase | 9E-Tetradecenoyl Coenzyme A + Cholesterol => Cholest-5-En-3B-Yl (9Z-Tetradecenoate) + CoA | endoplasmic_reticulum | 2.3.1.26 | SOAT1 or SOAT2 | -
Steryl-Ester Acylhydrolase | Cholest-5-En-3B-Yl (9Z-Tetradecenoate) + H2O => Cholesterol + H+ + 9E-Tetradecenoic Acid (N-C14:1) | endoplasmic_reticulum | 3.1.1.13 | LIPA or CEL | -
Acyl Coenzyme A:Cholesterol O-Acyltransferase | Cis-Myrist-7-Enoyl Coenzyme A + Cholesterol => Cholesterol-Ester-7-Tetrade + CoA | endoplasmic_reticulum | 2.3.1.26 | SOAT1 or SOAT2 | -
Steryl-Ester Acylhydrolase | Cholesterol-Ester-7-Tetrade + H2O => 7Z-Tetradecenoic Acid + Cholesterol + H+ | endoplasmic_reticulum | 3.1.1.13 | LIPA or CEL | -
Acyl Coenzyme A:Cholesterol O-Acyltransferase | 5Z-Tetradecenoyl Coenzyme A + Cholesterol => Cholesterol-Ester-5-Tetra + CoA | endoplasmic_reticulum | 2.3.1.26 | SOAT1 or SOAT2 | -
Steryl-Ester Acylhydrolase | Cholesterol-Ester-5-Tetra + H2O => 5Z-Tetradecenoic Acid + Cholesterol + H+ | endoplasmic_reticulum | 3.1.1.13 | LIPA or CEL | -
Acyl Coenzyme A:Cholesterol O-Acyltransferase | Cholesterol + Pentadecanoyl Coenzyme A => Cholest-5-En-3B-Yl (Pentadecanoate) + CoA | endoplasmic_reticulum | 2.3.1.26 | SOAT1 or SOAT2 | -
Steryl-Ester Acylhydrolase | Cholest-5-En-3B-Yl (Pentadecanoate) + H2O => Cholesterol + H+ + Pentadecanoic Acid | endoplasmic_reticulum | 3.1.1.13 | LIPA or CEL | -
Acyl Coenzyme A:Cholesterol O-Acyltransferase | 7Z-Hexadecenoyl Coenzyme A + Cholesterol => Cholesterol-Ester-7-Hexa + CoA | endoplasmic_reticulum | 2.3.1.26 | SOAT1 or SOAT2 | -
Steryl-Ester Acylhydrolase | Cholesterol-Ester-7-Hexa + H2O => 7Z-Hexadecenoic Acid + Cholesterol + H+ | endoplasmic_reticulum | 3.1.1.13 | LIPA or CEL | -
Acyl Coenzyme A:Cholesterol O-Acyltransferase | Cholesterol + Heptadecanoyl Coenzyme A => Cholest-5-En-3B-Yl (Heptadecanoate) + CoA | endoplasmic_reticulum | 2.3.1.26 | SOAT1 or SOAT2 | -
Steryl-Ester Acylhydrolase | Cholest-5-En-3B-Yl (Heptadecanoate) + H2O => Cholesterol + H+ + Margaric Acid | endoplasmic_reticulum | 3.1.1.13 | LIPA or CEL | -
Acyl Coenzyme A:Cholesterol O-Acyltransferase | 10Z-Heptadecenoyl Coenzyme A + Cholesterol => Cholest-5-En-3B-Yl (9Z-Heptadecenoate) + CoA | endoplasmic_reticulum | 2.3.1.26 | SOAT1 or SOAT2 | -
Steryl-Ester Acylhydrolase | Cholest-5-En-3B-Yl (9Z-Heptadecenoate) + H2O => 10Z-Heptadecenoic Acid + Cholesterol + H+ | endoplasmic_reticulum | 3.1.1.13 | LIPA or CEL | -
Acyl Coenzyme A:Cholesterol O-Acyltransferase | 9Z-Heptadecenoyl Coenzyme A + Cholesterol => Cholesterol-Ester-9-Heptade + CoA | endoplasmic_reticulum | 2.3.1.26 | SOAT1 or SOAT2 | -
Steryl-Ester Acylhydrolase | Cholesterol-Ester-9-Heptade + H2O => 9Z-Heptadecenoic Acid + Cholesterol + H+ | endoplasmic_reticulum | 3.1.1.13 | LIPA or CEL | -
Acyl Coenzyme A:Cholesterol O-Acyltransferase | 13Z-Octadecenoyl Coenzyme A + Cholesterol => Cholesterol-Ester-13-Octade + CoA | endoplasmic_reticulum | 2.3.1.26 | SOAT1 or SOAT2 | -
Steryl-Ester Acylhydrolase | Cholesterol-Ester-13-Octade + H2O => 13Z-Octadecenoic Acid + Cholesterol + H+ | endoplasmic_reticulum | 3.1.1.13 | LIPA or CEL | -
Acyl Coenzyme A:Cholesterol O-Acyltransferase | Cholesterol + 11Z-Octadecenoyl Coenzyme A => Cholesterol-Ester-Cis-Vac + CoA | endoplasmic_reticulum | 2.3.1.26 | SOAT1 or SOAT2 | -
Steryl-Ester Acylhydrolase | Cholesterol-Ester-Cis-Vac + H2O => Cholesterol + H+ + Vaccenic Acid | endoplasmic_reticulum | 3.1.1.13 | LIPA or CEL | -
Acyl Coenzyme A:Cholesterol O-Acyltransferase | 9E-Octadecenoic Acid + Cholesterol => Cholesterol-Ester-9-Octa + CoA | endoplasmic_reticulum | 2.3.1.26 | SOAT1 or SOAT2 | -
Steryl-Ester Acylhydrolase | Cholesterol-Ester-9-Octa + H2O => Cholesterol + (9E)-Octadecenoic Acid + H+ | endoplasmic_reticulum | 3.1.1.13 | LIPA or CEL | -
Acyl Coenzyme A:Cholesterol O-Acyltransferase | Cholesterol + (6Z,9Z)-Octadecadienoyl Coenzyme A => Cholesterol-Ester-6,9-Octa + CoA | endoplasmic_reticulum | 2.3.1.26 | SOAT1 or SOAT2 | -
Steryl-Ester Acylhydrolase | Cholesterol-Ester-6,9-Octa + H2O => Cholesterol + H+ + Linoelaidic Acid (All Trans C18:2) | endoplasmic_reticulum | 3.1.1.13 | LIPA or CEL | -
Acyl Coenzyme A:Cholesterol O-Acyltransferase | Nonadecanoyl Coenzyme A + Cholesterol => Cholest-5-En-3Beta-Yl Nonadecanoate + CoA | endoplasmic_reticulum | 2.3.1.26 | SOAT1 or SOAT2 | -
Steryl-Ester Acylhydrolase | Cholest-5-En-3Beta-Yl Nonadecanoate + H2O => Nonadecanoic Acid + Cholesterol + H+ | endoplasmic_reticulum | 3.1.1.13 | LIPA or CEL | -
Acyl Coenzyme A:Cholesterol O-Acyltransferase | Arachidoyl Coenzyme A + Cholesterol => Cholest-5-En-3Beta-Yl Eicosanoate + CoA | endoplasmic_reticulum | 2.3.1.26 | SOAT1 or SOAT2 | -
Steryl-Ester Acylhydrolase | Cholest-5-En-3Beta-Yl Eicosanoate + H2O => Arachidic Acid + Cholesterol + H+ | endoplasmic_reticulum | 3.1.1.13 | LIPA or CEL | -
Acyl Coenzyme A:Cholesterol O-Acyltransferase | 13Z-Eicosenoyl Coenzyme A + Cholesterol => Cholesterol-Ester-13-Eicose + CoA | endoplasmic_reticulum | 2.3.1.26 | SOAT1 or SOAT2 | -
Steryl-Ester Acylhydrolase | Cholesterol-Ester-13-Eicose + H2O => 13Z-Eicosenoic Acid + Cholesterol + H+ | endoplasmic_reticulum | 3.1.1.13 | LIPA or CEL | -
Acyl Coenzyme A:Cholesterol O-Acyltransferase | 11Z-Eicosenoyl Coenzyme A + Cholesterol => Cholest-5-En-3Beta-Yl (11Z-Eicosenoate) + CoA | endoplasmic_reticulum | 2.3.1.26 | SOAT1 or SOAT2 | -
Steryl-Ester Acylhydrolase | Cholest-5-En-3Beta-Yl (11Z-Eicosenoate) + H2O => 11-Cis-Eicosenoate + Cholesterol + H+ | endoplasmic_reticulum | 3.1.1.13 | LIPA or CEL | -
Acyl Coenzyme A:Cholesterol O-Acyltransferase | 9Z-Eicosenoyl Coenzyme A + Cholesterol => Cholesterol-Ester-9-Eicose + CoA | endoplasmic_reticulum | 2.3.1.26 | SOAT1 or SOAT2 | -
Steryl-Ester Acylhydrolase | Cholesterol-Ester-9-Eicose + H2O => 9Z-Eicosenoic Acid + Cholesterol + H+ | endoplasmic_reticulum | 3.1.1.13 | LIPA or CEL | -
Acyl Coenzyme A:Cholesterol O-Acyltransferase | 8Z,11Z-Eicosadienoyl Coenzyme A + Cholesterol => Cholesterol-Ester-8,11-Eico + CoA | endoplasmic_reticulum | 2.3.1.26 | SOAT1 or SOAT2 | -
Steryl-Ester Acylhydrolase | Cholesterol-Ester-8,11-Eico + H2O => 8Z,11Z-Eicosadienoic Acid + Cholesterol + H+ | endoplasmic_reticulum | 3.1.1.13 | LIPA or CEL | -
Acyl Coenzyme A:Cholesterol O-Acyltransferase | 5Z,8Z,11Z-Eicosatrienoyl Coenzyme A + Cholesterol => Cholesterol-Ester-5,8,11-Eico + CoA | endoplasmic_reticulum | 2.3.1.26 | SOAT1 or SOAT2 | -
Steryl-Ester Acylhydrolase | Cholesterol-Ester-5,8,11-Eico + H2O => 5Z,8Z,11Z-Eicosatrienoic Acid + Cholesterol | endoplasmic_reticulum | 3.1.1.13 | LIPA or CEL | -
Acyl Coenzyme A:Cholesterol O-Acyltransferase | Heneicosanoyl Coenzyme A + Cholesterol => Cholesterol-Ester-Heneico + CoA | endoplasmic_reticulum | 2.3.1.26 | SOAT1 or SOAT2 | -
Steryl-Ester Acylhydrolase | Cholesterol-Ester-Heneico + H2O => Heneicosanoic Acid + Cholesterol + H+ | endoplasmic_reticulum | 3.1.1.13 | LIPA or CEL | -
Acyl Coenzyme A:Cholesterol O-Acyltransferase | Cholesterol + Docosanoyl Coenzyme A => Cholest-5-En-3Beta-Yl Docosanoate + CoA | endoplasmic_reticulum | 2.3.1.26 | SOAT1 or SOAT2 | -
Steryl-Ester Acylhydrolase | Cholest-5-En-3Beta-Yl Docosanoate + H2O => Cholesterol + Docosanoic Acid + H+ | endoplasmic_reticulum | 3.1.1.13 | LIPA or CEL | -
Acyl Coenzyme A:Cholesterol O-Acyltransferase | Docosenoyl Coenzyme A + Cholesterol => Cholest-5-En-3B-Yl (13Z-Docosenoate) + CoA | endoplasmic_reticulum | 2.3.1.26 | SOAT1 or SOAT2 | -
Steryl-Ester Acylhydrolase | Cholest-5-En-3B-Yl (13Z-Docosenoate) + H2O => Cholesterol + 13-Docosenoate + H+ | endoplasmic_reticulum | 3.1.1.13 | LIPA or CEL | -
Acyl Coenzyme A:Cholesterol O-Acyltransferase | 11Z-Docosenoyl Coenzyme A + Cholesterol => Cholesterol-Ester-11-Docose + CoA | endoplasmic_reticulum | 2.3.1.26 | SOAT1 or SOAT2 | -
Steryl-Ester Acylhydrolase | Cholesterol-Ester-11-Docose + H2O => 11Z-Docosenoic Acid + Cholesterol + H+ | endoplasmic_reticulum | 3.1.1.13 | LIPA or CEL | -
Acyl Coenzyme A:Cholesterol O-Acyltransferase | Tricosanoyl Coenzyme A + Cholesterol => Cholesterol-Ester-Trico + CoA | endoplasmic_reticulum | 2.3.1.26 | SOAT1 or SOAT2 | -
Steryl-Ester Acylhydrolase | Cholesterol-Ester-Trico + H2O => Tricosanoic Acid + Cholesterol + H+ | endoplasmic_reticulum | 3.1.1.13 | LIPA or CEL | -
Acyl Coenzyme A:Cholesterol O-Acyltransferase | Cholesterol + Tetracosanoyl Coenzyme A => Cholesterol-Ester-Tetraco + CoA | endoplasmic_reticulum | 2.3.1.26 | SOAT1 or SOAT2 | -
Steryl-Ester Acylhydrolase | Cholesterol-Ester-Tetraco + H2O => Cholesterol + H+ + Lignocerate | endoplasmic_reticulum | 3.1.1.13 | LIPA or CEL | -
Acyl Coenzyme A:Cholesterol O-Acyltransferase | Cholesterol + Cis-15-Tetracosenoyl Coenzyme A => Cholest-5-En-3Beta-Yl (15Z-Tetracosenoate) + CoA | endoplasmic_reticulum | 2.3.1.26 | SOAT1 or SOAT2 | -
Steryl-Ester Acylhydrolase | Cholest-5-En-3Beta-Yl (15Z-Tetracosenoate) + H2O => Cholesterol + H+ + Nervonic Acid | endoplasmic_reticulum | 3.1.1.13 | LIPA or CEL | -
Acyl Coenzyme A:Cholesterol O-Acyltransferase | Cholesterol + Hexacosanoyl Coenzyme A => Cholesterol-Ester-Hexacosa + CoA | endoplasmic_reticulum | 2.3.1.26 | SOAT1 or SOAT2 | -
Steryl-Ester Acylhydrolase | Cholesterol-Ester-Hexacosa + H2O => Cholesterol + H+ + Cerotic Acid | endoplasmic_reticulum | 3.1.1.13 | LIPA or CEL | -
Acyl Coenzyme A:Cholesterol O-Acyltransferase | 17Z-Hexacosenoyl Coenzyme A + Cholesterol => Cholesterol-Ester-Hexecose + CoA | endoplasmic_reticulum | 2.3.1.26 | SOAT1 or SOAT2 | -
Steryl-Ester Acylhydrolase | Cholesterol-Ester-Hexecose + H2O => 17Z-Hexacosenoic Acid + Cholesterol + H+ | endoplasmic_reticulum | 3.1.1.13 | LIPA or CEL | -
Acyl Coenzyme A:Cholesterol O-Acyltransferase | Cholesterol + Stearidonoyl Coenzyme A => Cholesterol-Ester-6,9,12,15-Octa + CoA | endoplasmic_reticulum | 2.3.1.26 | SOAT1 or SOAT2 | -
Steryl-Ester Acylhydrolase | Cholesterol-Ester-6,9,12,15-Octa + H2O => Cholesterol + H+ + Stearidonic Acid C18:4, N-3 | endoplasmic_reticulum | 3.1.1.13 | LIPA or CEL | -
Acyl Coenzyme A:Cholesterol O-Acyltransferase | Cholesterol + (8Z,11Z,14Z,17Z)-Eicosatetraenoyl Coenzyme A => Cholesterol-Ester-8,11,14,17-Eico + CoA | endoplasmic_reticulum | 2.3.1.26 | SOAT1 or SOAT2 | -
Steryl-Ester Acylhydrolase | Cholesterol-Ester-8,11,14,17-Eico + H2O => Cholesterol + Omega-3-Arachidonic Acid + H+ | endoplasmic_reticulum | 3.1.1.13 | LIPA or CEL | -
Acyl Coenzyme A:Cholesterol O-Acyltransferase | Cholesterol + Eicosa-5,8,11,14,17-All-Cis-Pentaenoyl Coenzyme A => Cholest-5-En-3Beta-Yl (5Z,8Z,11Z,14Z,17Z-Eicosapentaenoate) + CoA | endoplasmic_reticulum | 2.3.1.26 | SOAT1 or SOAT2 | -
Steryl-Ester Acylhydrolase | Cholest-5-En-3Beta-Yl (5Z,8Z,11Z,14Z,17Z-Eicosapentaenoate) + H2O => Cholesterol + H+ + Timnodonic Acid C20:5, N-3 | endoplasmic_reticulum | 3.1.1.13 | LIPA or CEL | -
Acyl Coenzyme A:Cholesterol O-Acyltransferase | Cholesterol + Docosa-7,10,13,16,19-All-Cis-Pentaenoyl Coenzyme A => Cholest-5-En-3Beta-Yl (7Z,10Z,13Z,16Z,19Z-Docosapentaenoate) + CoA | endoplasmic_reticulum | 2.3.1.26 | SOAT1 or SOAT2 | -
Steryl-Ester Acylhydrolase | Cholest-5-En-3Beta-Yl (7Z,10Z,13Z,16Z,19Z-Docosapentaenoate) + H2O => Cholesterol + Docosapentaenoic Acid + H+ | endoplasmic_reticulum | 3.1.1.13 | LIPA or CEL | -
Acyl Coenzyme A:Cholesterol O-Acyltransferase | Cholesterol + (9Z,12Z,15Z,18Z,21Z)-Tetracosapentaenoyl Coenzyme A => Cholesterol-Ester-9,12,15,18,21-Tetra + CoA | endoplasmic_reticulum | 2.3.1.26 | SOAT1 or SOAT2 | -
Steryl-Ester Acylhydrolase | Cholesterol-Ester-9,12,15,18,21-Tetra + H2O => Cholesterol + H+ + 9Z,12Z,15Z,18Z,21Z-Tetracosapentaenoic Acid | endoplasmic_reticulum | 3.1.1.13 | LIPA or CEL | -
Acyl Coenzyme A:Cholesterol O-Acyltransferase | Cholesterol + Tetracosa-6,9,12,15,18,21-All-Cis-Hexaenoyl Coenzyme A => Cholesterol-Ester-6,9,12,15,18,21-Tetra + CoA | endoplasmic_reticulum | 2.3.1.26 | SOAT1 or SOAT2 | -
Steryl-Ester Acylhydrolase | Cholesterol-Ester-6,9,12,15,18,21-Tetra + H2O => Cholesterol + H+ + 6Z,9Z,12Z,15Z,18Z,21Z-Tetracosahexaenoic Acid | endoplasmic_reticulum | 3.1.1.13 | LIPA or CEL | -
Acyl Coenzyme A:Cholesterol O-Acyltransferase | Cervonyl Coenzyme A + Cholesterol => Cholest-5-En-3Beta-Yl (4Z,7Z,10Z,13Z,16Z,19Z-Docosahexaenoate) + CoA | endoplasmic_reticulum | 2.3.1.26 | SOAT1 or SOAT2 | -
Steryl-Ester Acylhydrolase | Cholest-5-En-3Beta-Yl (4Z,7Z,10Z,13Z,16Z,19Z-Docosahexaenoate) + H2O => Cholesterol + Cervonic Acid, C22:6 N-3 + H+ | endoplasmic_reticulum | 3.1.1.13 | LIPA or CEL | -
Acyl Coenzyme A:Cholesterol O-Acyltransferase | 11Z,14Z,17Z-Eicosatrienoyl Coenzyme A + Cholesterol => Cholesterol-Ester-11,14,17-Eico + CoA | endoplasmic_reticulum | 2.3.1.26 | SOAT1 or SOAT2 | -
Steryl-Ester Acylhydrolase | Cholesterol-Ester-11,14,17-Eico + H2O => 11Z,14Z,17Z-Eicosatrienoic Acid + Cholesterol + H+ | endoplasmic_reticulum | 3.1.1.13 | LIPA or CEL | -
Acyl Coenzyme A:Cholesterol O-Acyltransferase | 13Z,16Z,19Z-Docosatrienoyl Coenzyme A + Cholesterol => Cholesterol-Ester-13,16,19-Doco + CoA | endoplasmic_reticulum | 2.3.1.26 | SOAT1 or SOAT2 | -
Steryl-Ester Acylhydrolase | Cholesterol-Ester-13,16,19-Doco + H2O => 13Z,16Z,19Z-Docosatrienoic Acid + Cholesterol + H+ | endoplasmic_reticulum | 3.1.1.13 | LIPA or CEL | -
Acyl Coenzyme A:Cholesterol O-Acyltransferase | Cholesterol + Dihomo-Gamma-Linolenyl Coenzyme A => Cholest-5-En-3Beta-Yl (8Z,11Z,14Z-Eicosatrienoate) + CoA | endoplasmic_reticulum | 2.3.1.26 | SOAT1 or SOAT2 | -
Steryl-Ester Acylhydrolase | Cholest-5-En-3Beta-Yl (8Z,11Z,14Z-Eicosatrienoate) + H2O => Cholesterol + Dihomo-Gamma-Linolenate + H+ | endoplasmic_reticulum | 3.1.1.13 | LIPA or CEL | -
Acyl Coenzyme A:Cholesterol O-Acyltransferase | Adrenoyl Coenzyme A + Cholesterol => Cholest-5-En-3Beta-Yl (7Z,10Z,13Z,16Z-Docosatetraenoate) + CoA | endoplasmic_reticulum | 2.3.1.26 | SOAT1 or SOAT2 | -
Steryl-Ester Acylhydrolase | Cholest-5-En-3Beta-Yl (7Z,10Z,13Z,16Z-Docosatetraenoate) + H2O => Adrenic Acid + Cholesterol + H+ | endoplasmic_reticulum | 3.1.1.13 | LIPA or CEL | -
Acyl Coenzyme A:Cholesterol O-Acyltransferase | Cholesterol + (9Z,12Z,15Z,18Z)-Tetracosatetraenoyl Coenzyme A => Cholesterol-Ester-9,12,15,18-Tetraco + CoA | endoplasmic_reticulum | 2.3.1.26 | SOAT1 or SOAT2 | -
Steryl-Ester Acylhydrolase | Cholesterol-Ester-9,12,15,18-Tetraco + H2O => Cholesterol + H+ + 9Z,12Z,15Z,18Z-Tetracosatetraenoic Acid | endoplasmic_reticulum | 3.1.1.13 | LIPA or CEL | -
Acyl Coenzyme A:Cholesterol O-Acyltransferase | Cholesterol + Tetracosa-6,9,12,15,18-All-Cis-Pentaenoyl Coenzyme A => Cholesterol-Ester-6,9,12,15,18-Tetraco + CoA | endoplasmic_reticulum | 2.3.1.26 | SOAT1 or SOAT2 | -
Steryl-Ester Acylhydrolase | Cholesterol-Ester-6,9,12,15,18-Tetraco + H2O => Cholesterol + H+ + 6Z,9Z,12Z,15Z,18Z-Tetracosapentaenoic Acid | endoplasmic_reticulum | 3.1.1.13 | LIPA or CEL | -
Acyl Coenzyme A:Cholesterol O-Acyltransferase | Cholesterol + (4Z,7Z,10Z,13Z,16Z)-Docosapentaenoyl Coenzyme A => Cholesterol-Ester-4,7,10,13,16-Docosa + CoA | endoplasmic_reticulum | 2.3.1.26 | SOAT1 or SOAT2 | -
Steryl-Ester Acylhydrolase | Cholesterol-Ester-4,7,10,13,16-Docosa + H2O => Cholesterol + (4Z,7Z,10Z,13Z,16Z)-Docosa-4,7,10,13,16-Pentaenoic Acid + H+ | endoplasmic_reticulum | 3.1.1.13 | LIPA or CEL | -
Acyl Coenzyme A:Cholesterol O-Acyltransferase | (11Z,14Z)-Icosadienoyl Coenzyme A + Cholesterol => Cholest-5-En-3Beta-Yl (11Z,14Z-Eicosadienoate) + CoA | endoplasmic_reticulum | 2.3.1.26 | SOAT1 or SOAT2 | -
Steryl-Ester Acylhydrolase | Cholest-5-En-3Beta-Yl (11Z,14Z-Eicosadienoate) + H2O => 11Z,14Z-Eicosadienoic Acid + Cholesterol + H+ | endoplasmic_reticulum | 3.1.1.13 | LIPA or CEL | -
Acyl Coenzyme A:Cholesterol O-Acyltransferase | 13Z,16Z-Docosadienoyl Coenzyme A + Cholesterol => Cholest-5-En-3Beta-Yl (13Z,16Z-Docosadienoate) + CoA | endoplasmic_reticulum | 2.3.1.26 | SOAT1 or SOAT2 | -
Steryl-Ester Acylhydrolase | Cholest-5-En-3Beta-Yl (13Z,16Z-Docosadienoate) + H2O => 13Z,16Z-Docosadienoic Acid + Cholesterol + H+ | endoplasmic_reticulum | 3.1.1.13 | LIPA or CEL | -
Lanosterol D24-reductase Biosynthesis of steroids EC:1.3.1.72 | 5Alpha-Cholest-7-En-3Beta-Ol + NADP+ <=> 5Alpha-Cholesta-7,24-Dien-3Beta-Ol + H+ + NADPH | endoplasmic_reticulum | 1.3.1.72 | DHCR24 | -
24-dehydrocholesterol reductase [Precursor] | 5Alpha-Cholesta-7,24-Dien-3Beta-Ol + FADH2 => FAD + 5Alpha-Cholest-7-En-3Beta-Ol | endoplasmic_reticulum | 2.3.1.42 | DHCR24 or CYP7A1 | -
Lathosterol oxidase | 5Alpha-Cholesta-7,24-Dien-3Beta-Ol + H+ + NADPH + Oxygen => Cholesta-5,7,24-Trien-3Beta-Ol + 2 H2O + NADP+ | endoplasmic_reticulum | 1.3.3.2 | SC5D | -
7-dehydrocholesterol reductase | Cholesta-5,7,24-Trien-3Beta-Ol + H+ + NADPH => Desmosterol + NADP+ | endoplasmic_reticulum | 1.3.1.21 | DHCR7 | -
24-dehydrocholesterol reductase [Precursor] | Desmosterol + FADH2 => Cholesterol + FAD | endoplasmic_reticulum | 2.3.1.42 | DHCR24 | -
3-beta-hydroxysteroid-delta(8),delta(7)-isomerase | Zymosterol => 5Alpha-Cholesta-7,24-Dien-3Beta-Ol | endoplasmic_reticulum | 5.3.3.5 | EBP | -
Delta24-sterol reductase Biosynthesis of steroids EC:1.3.1.72 | H+ + NADPH + Zymosterol => NADP+ + Cholesta-8(9)-En-3Beta-Ol | endoplasmic_reticulum | 1.3.1.72 | DHCR24 | -
C-4 methyl sterol oxidase | 3-Keto-4-Methylzymosterol + NAD+ + Oxygen => CO2 + H+ + NADH + Zymosterol Intermediate 2 | endoplasmic_reticulum | - | MSMO1 or NSDHL | -
C-3 sterol dehydrogenase (4-methylzymosterol) | 4Alpha-Methylzymosterol-4-Carboxylate + NAD+ => 3-Keto-4-Methylzymosterol + CO2 + H+ + NADH | endoplasmic_reticulum | 5.3.3.1 | NSDHL | -
Squalene synthase | 2 Farnesyl Diphosphate + H+ + NADPH => NADP+ + 2 Diphosphate + Squalene | endoplasmic_reticulum | 2.5.1.21 | FDFT1 | -
Hydrolysis of 1-Linoleoyl-Cholesterol, Cholesterol-Ester (18:2, Delta 9, 12) | H2O + 1-Linoleoyl-Cholesterol, Cholesterol-Ester (18:2, Delta 9, 12) => Cholesterol + H+ + Linoleate | lysosome | 3.1.1.13 | LIPA or CEL | -
Hydrolysis of 1-Gamma-Linolenoyl-Cholesterol, Cholesterol-Ester (18:3, Delta 6, 9, 12) | H2O + 1-Gamma-Linolenoyl-Cholesterol, Cholesterol-Ester (18:3, Delta 6, 9, 12) => Cholesterol + H+ + Gamma-Linolenate | lysosome | 3.1.1.13 | LIPA or CEL | -
Hydrolysis of 1-Timnodnoyl-Cholesterol, Cholesterol-Ester (20:5, Delta 5, 8, 11, 14, 17) | H2O + 1-Timnodnoyl-Cholesterol, Cholesterol-Ester (20:5, Delta 5,8,11,14,17) => Cholesterol + H+ + Timnodonic Acid C20:5, N-3 | lysosome | 3.1.1.13 | LIPA or CEL | -
Hydrolysis of Cholesteryl Docosahexanoate, Cholesterol-Ester (22:6, Delta 4, 7, 10, 13, 16, 19) | H2O + Cholesteryl Docosahexanoate, Cholesterol-Ester (22:6, Delta 4,7,10,13,16,19) => Cholesterol + Cervonic Acid, C22:6 N-3 + H+ | lysosome | 3.1.1.13 | LIPA or CEL | -
HMGCOASim | Acetoacetyl Coenzyme A + Acetyl Coenzyme A + H2O => CoA + H+ + Hydroxymethylglutaryl Coenzyme A | mitochondrion | 4.1.3.5 | HMGCS2 | -
Hydroxymethylglutaryl-CoA lyase | Hydroxymethylglutaryl Coenzyme A => Acetoacetate + Acetyl Coenzyme A | mitochondrion | 4.1.3.4 | HMGCL or HMGCLL1 | -
Acetoacetate:CoA ligase (AMP-forming) Butanoate metabolism EC:6.2.1.16 | Acetoacetate + ATP + CoA => Acetoacetyl Coenzyme A + AMP + Diphosphate | mitochondrion | 6.2.1.16 | AACS | -